De Novo Triacylglycerol Biosynthesis TG(a-25:0/17:0/a-15:0) (SMP0110770, PW111813)

Organism: Bos taurus
Category: Metabolic

Summary:
A triglyceride (TG, triacylglycerol, TAG, or triacylglyceride) is an ester derived from glycerol and three fatty acids. Triglycerides are the main constituents of body fat in humans and other animals, as well as vegetable fat. They are also present in the blood to enable the bidirectional transference of adipose fat and blood glucose from the liver, and are a major component of human skin oils (Wikipedia). De novo biosynthesis of triglycerides is also known as the phosphatidic acid pathway, and it is mainly associated with the liver and adipose tissue. All membrane-localized enzymes are coloured dark green in the image. First, dihydroxyacetone phosphate (or glycerone phosphate) from glycolysis is used by the cytosolic enzyme glycerol-3-phosphate dehydrogenase [NAD(+)] to synthesize sn-glycerol 3-phosphate. Second, the mitochondrial outer membrane enzyme glycerol-3-phosphate acyltransferase esterifies an acyl-group to the sn-1 position of sn-glycerol 3-phosphate to form 1-acyl-sn-glycerol 3-phosphate (lysophosphatidic acid or LPA). The next three steps are localized to the endoplasmic reticulum membrane. The enzyme 1-acyl-sn-glycerol-3-phosphate acyltransferase converts LPA into phosphatidic acid (1,2-diacyl-sn-glycerol 3-phosphate) by esterifying an acyl-group to the sn-2 position of the glycerol backbone. Next, magnesium-dependent phosphatidate phosphatase catalyzes the conversion of phosphatidic acid into diacylglycerol. Last, the enzyme diacylglycerol O-acyltransferase synthesizes triacylglycerol from diacylglycerol and a fatty acyl-CoA.

Reactions:
1. NADH + Dihydroxyacetone phosphate + Hydrogen Ion => NAD + Glycerol 3-phosphate; catalysed by Glycerol-3-phosphate dehydrogenase [NAD(+)], cytoplasmic (GPD1)
2. Anteisopentacosanoyl-CoA + Glycerol 3-phosphate => Coenzyme A + LPA(a-25:0/0:0); catalysed by Dihydroxyacetone phosphate acyltransferase (GNPAT)
3. Transport: LPA(a-25:0/0:0) [Mitochondrial Outer Membrane] => LPA(a-25:0/0:0) [Endoplasmic Reticulum Membrane]
4. LPA(a-25:0/0:0) + Heptadecanoyl-CoA => Coenzyme A + PA(a-25:0/17:0); catalysed by 1-acyl-sn-glycerol-3-phosphate acyltransferase alpha (AGPAT1)
5. Water + PA(a-25:0/17:0) => DG(a-25:0/17:0/0:0) + Phosphate; catalysed by Lipin 1 (LPIN1)
6. DG(a-25:0/17:0/0:0) + Anteisopentadecanoyl-CoA => Coenzyme A + TG(a-25:0/17:0/a-15:0); catalysed by Diacylglycerol O-acyltransferase 1 (DGAT1)

Linked pathways:
Glycolysis via Dihydroxyacetone phosphate

Proteins:
Glycerol-3-phosphate dehydrogenase [NAD(+)], cytoplasmic (GPD1, Q5EA88); Dihydroxyacetone phosphate acyltransferase (GNPAT, A4IF87); Lipin 1 (LPIN1, E1BPE8); Diacylglycerol O-acyltransferase 1 (DGAT1, Q8MK44); 1-acyl-sn-glycerol-3-phosphate acyltransferase alpha (AGPAT1, Q95JH2)

Metabolites:
Anteisopentacosanoyl-CoA; Anteisopentadecanoyl-CoA; Coenzyme A; DG(a-25:0/17:0/0:0); Dihydroxyacetone phosphate; Glycerol 3-phosphate; Heptadecanoyl-CoA; Hydrogen Ion; LPA(a-25:0/0:0); NAD; NADH; PA(a-25:0/17:0); Phosphate; TG(a-25:0/17:0/a-15:0); Water